One subsystem of burmodel (karthik1290/Metrec), a genome-scale metabolic model of an organism or community that the file does not name: 959 reactions and 1026 genes (part 4 of 5).

- H+ + Malonyl-[acyl-carrier protein] + Hexadecenoyl-ACP (n-C16:1ACP) -> ACP + CO2 + 3-oxo-cis-vacc-11-enoyl-[acyl-carrier protein] in the cytoplasm or cytosol. 3-oxoacyl-[acyl-carrier-protein] synthase (n-C18:1) (EC 2.3.1.41), encoded by (BCAL0996) or (BCAL2874).
- H+ + NADPH + 3-oxo-cis-vacc-11-enoyl-[acyl-carrier protein] -> NADP+ + (R)-3-hydroxy-cis-vacc-11-enoyl-[acyl-carrier protein] in the cytoplasm or cytosol. 3-oxoacyl-[acyl-carrier-protein] reductase (n-C18:1) (EC 1.1.1.100), encoded by (BCAL0846) or (BCAL0994) or (BCAL1151) or (BCAL1425) or (BCAL2386) or (BCAL2624) or (BCAL2689) or (BCAM0640) or (BCAM1625) or (BCAM1949) or (BCAM2001) or (BCAM2283).
- (R)-3-hydroxy-cis-vacc-11-enoyl-[acyl-carrier protein] -> H2O + trans-3-cis-11-vacceoyl-[acyl-carrier protein] in the cytoplasm or cytosol. 3-hydroxyacyl-[acyl-carrier-protein] dehydratase (n-C18:1) (EC 4.2.1.-), encoded by BCAL2080.
- H+ + NADH + trans-3-cis-11-vacceoyl-[acyl-carrier protein] -> NAD+ + Octadecenoyl-ACP (n-C18:1ACP) in the cytoplasm or cytosol. enoyl-[acyl-carrier-protein] reductase (NADH) (n-C18:1) (EC 1.3.1.9), encoded by BCAM0140.
- H+ + NADH + Octadecenoyl-ACP (n-C18:1ACP) -> NAD+ + Octadecanoyl-ACP (n C18:0 ACP) in the cytoplasm or cytosol. Octadecanoyl-[acyl-carrier protein] synthase (EC 1.3.1.9), encoded by BCAM0140.
- H+ + NADH + trans-Dec-2-enoyl-[acyl-carrier protein] -> NAD+ + Decanoyl-[acyl-carrier protein] in the cytoplasm or cytosol. Decanoyl-[acyl-carrier protein]:malonyl-CoA C-acyltransferase(decarboxylating, oxoacyl- and enoyl-reducing and thioester-hydrolysing) (R) (EC 1.3.1.9), encoded by BCAM0140.
- H+ + Malonyl-[acyl-carrier protein] + Decanoyl-[acyl-carrier protein] -> ACP + CO2 + 3-Oxododecanoyl-[acyl-carrier protein] in the cytoplasm or cytosol. Decanoyl-[acyl-carrier protein]:malonyl-[acyl-carrier-protein] C-acyltransferase (EC 2.3.1.41), encoded by (BCAL0996) or (BCAL2874).
- H+ + NADPH + 3-Oxododecanoyl-[acyl-carrier protein] -> NADP+ + (R)-3-Hydroxydodecanoyl-[acyl-carrier protein] in the cytoplasm or cytosol. (3R)-3-Hydroxydodecanoyl-[acyl-carrier-protein]:NADP+ oxidoreductase (EC 1.1.1.100), encoded by (BCAL0846) or (BCAL0994) or (BCAL1151) or (BCAL1425) or (BCAL2386) or (BCAL2624) or (BCAL2689) or (BCAM0640) or (BCAM1625) or (BCAM1949) or (BCAM2001) or (BCAM2283).
- (R)-3-Hydroxydodecanoyl-[acyl-carrier protein] -> H2O + trans-Dodec-2-enoyl-[acyl-carrier protein] in the cytoplasm or cytosol. (3R)-3-Hydroxydodecanoyl-[acyl-carrier-protein] hydro-lyase (EC 4.2.1.-), encoded by BCAL2080.
- H+ + NADH + trans-Dodec-2-enoyl-[acyl-carrier protein] -> NAD+ + Dodecanoyl-ACP (n-C12:0ACP) in the cytoplasm or cytosol. Dodecanoyl-[acyl-carrier protein]: malonyl-CoA C-acyltransferase(decarboxylating, oxoacyl- and enoyl-reducing andthioester-hydrolysing) (EC 1.3.1.9), encoded by BCAM0140.
- CoA + (R)-3-Hydroxydecanoyl-[acyl-carrier protein] -> ACP + (S)-Hydroxydecanoyl-CoA in the cytoplasm or cytosol. rhamnosyltransferase chain A, encoded by BCAM2340.
- (S)-Hydroxydecanoyl-CoA -> H2O + trans-Dec-2-enoyl-CoA in the cytoplasm or cytosol. (S)-Hydroxydecanoyl-CoA hydro-lyase (EC 1.1.1.35), encoded by (BCAL0716) or (BCAL0885) or (BCAL1979).
- H+ + NADPH + trans-Dec-2-enoyl-CoA -> Decanoyl-CoA (n-C10:0CoA) + NADP+ in the cytoplasm or cytosol. trans-Dec-2-enoyl-CoA reductase (EC 1.3.1.34), encoded by (BCAL1336) or (BCAM0799).
- 2 (S)-Hydroxydecanoyl-CoA -> CoA + beta-hydroxydecanoyl-beta-hydroxydecanoyl-S-CoA in the cytoplasm or cytosol. poly(3-hydroxyalkanoic acid) synthase, encoded by (BCAM0297) or (BCAL1863).
- H2O + beta-hydroxydecanoyl-beta-hydroxydecanoyl-S-CoA -> CoA + 3-hydroxydecanoyl-3-hydroxydecanoate in the cytoplasm or cytosol. 3-Hydroxydecanoyl-3-hydroxydecanoate synthesis, no gene assigned.
- H+ + Malonyl-[acyl-carrier protein] + Heptadec-ACP (n-C17:0 ACP) -> ACP + CO2 + 3-Oxoninadecanoyl-ACP in the cytoplasm or cytosol. Heptadecanoyl-[acyl-carrier-protein]:malonyl-[acyl-carrier-protein]  C-acyltransferase (EC 2.3.1.41), encoded by (BCAL0996) or (BCAL2874).
- H+ + NADPH + 3-Oxoninadecanoyl-ACP -> NADP+ + R-3-hydroxy-ninadecanoyl-ACP in the cytoplasm or cytosol. (3R)-3-Hydroxyninadecanoyl-[acyl-carrier-protein]:NADP+ oxidoreductase (EC 1.1.1.100), encoded by (BCAL0846) or (BCAL0994) or (BCAL1151) or (BCAL1425) or (BCAL2386) or (BCAL2624) or (BCAL2689) or (BCAM0640) or (BCAM1625) or (BCAM1949) or (BCAM2001) or (BCAM2283).
- R-3-hydroxy-ninadecanoyl-ACP -> H2O + Ninadecenoyl-ACP (n-C19:1ACP) in the cytoplasm or cytosol. (3R)-3-Hydroxyninadecanoyl-[acyl-carrier-protein] hydro-lyase (EC 4.2.1.-), encoded by BCAL2080.
- H+ + NADH + Oxygen + Ninadecenoyl-ACP (n-C19:1ACP) -> NAD+ + 2 H2O + CO2 + 2-hydroxy-Octadec-ACP(n-C18:1) in the cytoplasm or cytosol. Ninadecenoyl-ACP (n-C19:1ACP) 2-Oxidation, no gene assigned.
- H+ + NADPH + 3-Oxotetradecanoyl-[acyl-carrier protein] -> NADP+ + (R)-3-Hydroxytetradecanoyl-[acyl-carrier protein] in the cytoplasm or cytosol. (3R)-3-Hydroxytetradecanoyl-[acyl-carrier-protein]:NADP+ oxidoreductase (EC 1.1.1.100), encoded by (BCAL0846) or (BCAL0994) or (BCAL1151) or (BCAL1425) or (BCAL2386) or (BCAL2624) or (BCAL2689) or (BCAM0640) or (BCAM1625) or (BCAM1949) or (BCAM2001) or (BCAM2283).
- (R)-3-Hydroxytetradecanoyl-[acyl-carrier protein] -> H2O + trans-Tetradec-2-enoyl-[acp] in the cytoplasm or cytosol. (3R)-3-Hydroxypalmitoyl-[acyl-carrier-protein] hydro-lyase (EC 4.2.1.-), encoded by BCAL2080.
- H+ + NADH + trans-Tetradec-2-enoyl-[acp] -> NAD+ + Myristoyl-ACP (n-C14:0ACP) in the cytoplasm or cytosol. Tetradecanoyl-[acyl-carrier protein]:malonyl-CoA C-acyltransferase(decarboxylating, oxoacyl- and enoyl-reducing) (EC 1.3.1.9), encoded by BCAM0140.
- H+ + Malonyl-[acyl-carrier protein] + Myristoyl-ACP (n-C14:0ACP) -> ACP + CO2 + 3-Oxohexadecanoyl-[acyl-carrier protein] in the cytoplasm or cytosol. Tetradecanoyl-[acyl-carrier-protein]:malonyl-[acyl-carrier-protein]  C-acyltransferase (EC 2.3.1.41), encoded by (BCAL0996) or (BCAL2874).
- H+ + NADPH + 3-Oxohexadecanoyl-[acyl-carrier protein] -> NADP+ + R-3-hydroxy-hexadecanoyl-ACP in the cytoplasm or cytosol. (3R)-3-Hydroxyhexadecanoyl-[acyl-carrier-protein]:NADP+ oxidoreductase (EC 1.1.1.100), encoded by (BCAL0846) or (BCAL0994) or (BCAL1151) or (BCAL1425) or (BCAL2386) or (BCAL2624) or (BCAL2689) or (BCAM0640) or (BCAM1625) or (BCAM1949) or (BCAM2001) or (BCAM2283).
- R-3-hydroxy-hexadecanoyl-ACP -> H2O + Hexadecenoyl-ACP (n-C16:1ACP) in the cytoplasm or cytosol. (3R)-3-Hydroxyhexadecanoyl-[acyl-carrier-protein] hydro-lyase (EC 4.2.1.-), encoded by BCAL2080.
- 2-heptyl-4-quinolone [cytoplasm or cytosol] -> 2-heptyl-4-quinolone [extracellular or Extraorganism]. HHQ release, no gene assigned.
- H2O + 5,6-Dihydrouracil <-> H+ + 3-Ureidopropionate in the cytoplasm or cytosol. 5,6-Dihydrouracil amidohydrolase (EC 3.5.2.2), encoded by BCAS0731.
- NH4+ [extracellular or Extraorganism] <-> NH4+ [cytoplasm or cytosol]. NH3t, NH4+ transport, encoded by (BCAL0730) or (BCAL1084).
- ATP + UDP <-> ADP + UTP in the cytoplasm or cytosol. ATP:nucleoside-diphosphate phosphatransferase (EC 2.7.4.6), encoded by BCAL1887.
- H+ + UTP + D-Glucose 1-phosphate <-> Diphosphate + UDPglucose in the cytoplasm or cytosol. UTP:alpha-D-glucose-1-phosphate uridylyltransferase (EC 2.7.7.9), encoded by (BCAL1447) or (BCAM1010).
- UDPglucose <-> UDP-D-galactose in the cytoplasm or cytosol. UDPglucose 4-epimerase (EC 5.1.3.2), encoded by (BCAL3117) or (BCAM2033).
- 2 NAD+ + H2O + UDPglucose -> 3 H+ + 2 NADH + UDPglucuronate in the cytoplasm or cytosol. UDPglucose:NAD+ oxidoreductase (EC 1.1.1.22), encoded by (BCAL2946) or (BCAM0855) or (BCAM2034).
- NAD+ + UDPglucuronate -> H+ + NADH + CO2 + UDP-L-Ara4O in the cytoplasm or cytosol. Oxidative decarboxylation of UDPglucuronate, encoded by BCAL1934.
- 3 H2O + 3 NADP+ + Hydrogen sulfide <-> 5 H+ + 3 NADPH + Sulfite in the cytoplasm or cytosol. Hydrogen-sulfide:NADP+ oxidoreductase (EC 1.8.1.2), encoded by BCAM1683.
- NAD+ + L-Homoserine <-> H+ + NADH + L-Aspartate 4-semialdehyde in the cytoplasm or cytosol. L-Homoserine:NAD+ oxidoreductase (EC 1.1.1.3), encoded by BCAL1926.
- H+ [extracellular or Extraorganism] + D-Glucarate [extracellular or Extraorganism] <-> H+ [cytoplasm or cytosol] + D-Glucarate [cytoplasm or cytosol]. D-glucarate transport via proton symport, reversible, encoded by (BCAL0184) or (BCAM2515) or (BCAS0133).
- D-Glucarate <-> H2O + 5-Dehydro-4-deoxy-D-glucarate in the cytoplasm or cytosol. D-Glucarate hydro-lyase (EC 4.2.1.40), encoded by (BCAL0183) or (BCAL1043).
- alpha-D-Glucose <-> beta-D-Glucose in the cytoplasm or cytosol. alpha-D-Glucose 1-epimerase (EC 5.1.3.3), encoded by BCAS0353.
- NAD+ + beta-D-Glucose <-> H+ + NADH + D-Glucono-1,5-lactone in the cytoplasm or cytosol. beta-D-Glucose:NAD+ 1-oxoreductase (EC 1.1.1.47), encoded by BCAL2369.
- NADP+ + beta-D-Glucose <-> H+ + NADPH + D-Glucono-1,5-lactone in the cytoplasm or cytosol. beta-D-Glucose:NADP+ 1-oxoreductase (EC 1.1.1.47), encoded by BCAL2369.
- H+ + ATP + beta-D-Glucose -> ADP + beta-D-Glucose 6-phosphate in the cytoplasm or cytosol. ATP: beta-D-glucose 6-phosphotransferase (EC 2.7.1.2), encoded by BCAL3044.
- H2O + dAMP <-> Orthophosphate + Deoxyadenosine in the cytoplasm or cytosol. 2'-Deoxyadenosine 5'-monophosphate phosphohydrolase (EC 3.1.3.5), encoded by (BCAL1895) or (BCAM0366).
- H2O + Deoxyadenosine -> NH3 + Deoxyinosine in the cytoplasm or cytosol. Deoxyadenosine aminohydrolase (EC 3.5.4.4), encoded by (BCAL2989) and (BCAM2458).
- H+ [extracellular or Extraorganism] + D-Galactonate [extracellular or Extraorganism] <-> H+ [cytoplasm or cytosol] + D-Galactonate [cytoplasm or cytosol]. GALCTNt2r, D-Galactonate transport via proton symport, reversible, encoded by BCAM0427.
- H2O + D-Galactono-1,4-lactone <-> D-Galactonate in the cytoplasm or cytosol. D-Galactono-1,4-lactone hydroxyacylhydrolase (EC 3.1.1.25), encoded by BCAM2795.
- D-Galactonate -> H2O + 2-Dehydro-3-deoxy-D-galactonate in the cytoplasm or cytosol. D-Galactonate hydro-lyase (EC 4.2.1.6), encoded by BCAL0937.
- ATP + 2-Dehydro-3-deoxy-D-galactonate -> H+ + ADP + 2-Dehydro-3-deoxy-D-galactonate 6-phosphate in the cytoplasm or cytosol. ATP:2-dehydro-3-deoxy-galactonokinase (EC 2.7.1.58), encoded by BCAL3408.
- 2-Dehydro-3-deoxy-D-galactonate 6-phosphate -> Pyruvate + D-Glyceraldehyde 3-phosphate in the cytoplasm or cytosol. 2-Dehydro-3-deoxy-D-galactonate-6-phosphateD-glyceraldehyde-3-phosphate-lyase (EC 4.1.2.21), encoded by BCAL3407.
- (S)-3-Hydroxy-3-methylglutaryl-CoA <-> H2O + 3-Methylglutaconyl-CoA in the cytoplasm or cytosol. (S)-3-Hydroxy-3-methylglutaryl-CoA hydro-lyase (EC 4.2.1.18), no gene assigned.
- ATP + CMP <-> ADP + CDP in the cytoplasm or cytosol. ATP:CMP phosphotransferase (EC 2.7.4.14), encoded by BCAL2951.
- CDP + Reduced thioredoxin -> H2O + dCDP + Oxidized thioredoxin in the cytoplasm or cytosol. RNDR3, Ribonucleoside-diphosphate reductase (CDP) (EC 1.17.4.1), encoded by (BCAL3428) and (BCAL3429).
- H+ + NADPH + Oxidized thioredoxin -> NADP+ + Reduced thioredoxin in the cytoplasm or cytosol. Thioredoxin reductase (NADPH) (EC 1.8.1.9), encoded by (BCAL3035) and (BCAL1900).
- ADP + Reduced thioredoxin -> dADP + H2O + Oxidized thioredoxin in the cytoplasm or cytosol. RNDR1, Ribonucleoside-diphosphate reductase (ADP) (EC 1.17.4.1), encoded by (BCAL3428) and (BCAL3429).
- ATP + dAMP <-> dADP + ADP in the cytoplasm or cytosol. ATP:AMP phosphotransferase (EC 2.7.4.3), encoded by BCAL2762.
- Reduced thioredoxin + 3'-Phosphoadenylyl sulfate -> 2 H+ + Sulfite + Oxidized thioredoxin + Adenosine 3',5'-bisphosphate in the cytoplasm or cytosol. phosphoadenylyl-sulfate reductase (thioredoxin) (EC 1.8.4.8), encoded by BCAL2683.
- H2O + Adenosine 3',5'-bisphosphate -> AMP + Orthophosphate in the cytoplasm or cytosol. Adenosine 3',5'-bisphosphate 3'(2')-phosphohydrolase (EC 3.1.3.7), no gene assigned.
- UDP + Reduced thioredoxin -> H2O + dUDP + Oxidized thioredoxin in the cytoplasm or cytosol. RNDR4,Ribonucleoside-diphosphate reductase (UDP) (EC 1.17.4.1), encoded by (BCAL3428) and (BCAL3429).
- ATP + dUDP <-> ADP + dUTP in the cytoplasm or cytosol. ATP:nucleoside-diphosphate phosphatransferase (EC 2.7.4.6), encoded by BCAL1887.
- H2O + dUTP -> H+ + Diphosphate + dUMP in the cytoplasm or cytosol. dUTP nucleotidohydrolase (EC 3.6.1.23), encoded by BCAL2727.
- ATP + dUMP <-> ADP + dUDP in the cytoplasm or cytosol. ATP:dTMP phosphotransferase (EC 2.7.4.9), encoded by BCAL1964.
- H2O + dUMP -> Orthophosphate + Deoxyuridine in the cytoplasm or cytosol. 5'-Ribonucleotide phosphohydrolase (EC 3.1.3.5), encoded by (BCAL1895) or (BCAM0366).
- Orthophosphate + Deoxyuridine -> Uracil + 2-Deoxy-D-ribose 1-phosphate in the cytoplasm or cytosol. Deoxyuridine:orthophosphate deoxy-D-ribosyltransferase (EC 2.4.2.4), encoded by BCAS0729.
- GDP + Reduced thioredoxin -> H2O + dGDP + Oxidized thioredoxin in the cytoplasm or cytosol. RNDR2, Ribonucleoside-diphosphate reductase (GDP) (EC 1.17.4.1), encoded by (BCAL3428) and (BCAL3429).
- ATP + dGMP <-> ADP + dGDP in the cytoplasm or cytosol. ATP:(d)GMP phosphotransferase (EC 2.7.4.8), encoded by BCAL3012.
- ATP + dCDP <-> ADP + dCTP in the cytoplasm or cytosol. ATP:nucleoside-diphosphate phosphatransferase (EC 2.7.4.6), encoded by BCAL1887.
- H2O + dCTP -> NH3 + dUTP in the cytoplasm or cytosol. dCTP aminohydrolase (EC 3.5.4.13), encoded by BCAL2642.
- NAD+ + 3-Isopropylmalate <-> H+ + NADH + (2S)-2-Isopropyl-3-oxosuccinate in the cytoplasm or cytosol. 3-Isopropylmalate:NAD+ oxidoreductase (EC 1.1.1.85), encoded by BCAM0985.
- H+ + (2S)-2-Isopropyl-3-oxosuccinate -> CO2 + 4-Methyl-2-oxopentanoate in the cytoplasm or cytosol. 3-Isopropylmalate dehydrogenase (EC 1.1.1.85), encoded by BCAM0985.
- H+ [extracellular or Extraorganism] + Calcium [cytoplasm or cytosol] <-> H+ [cytoplasm or cytosol] + Calcium [extracellular or Extraorganism]. Ca2+:H+ antiporter, encoded by BCAM1713.
- Sodium [extracellular or Extraorganism] + Calcium [cytoplasm or cytosol] <-> Sodium [cytoplasm or cytosol] + Calcium [extracellular or Extraorganism]. calcium / sodium antiporter, encoded by BCAM0437.
- 5-Oxoproline [extracellular or Extraorganism] <-> 5-Oxoproline [cytoplasm or cytosol]. Pyroglutamic acid transport via diffusion, encoded by BCAM2723.
- ATP + 2 H2O + 5-Oxoproline -> ADP + L-Glutamate + Orthophosphate in the cytoplasm or cytosol. 5-Oxoproline amidohydrolase (ATP-hydrolysing) (EC 3.5.2.9), encoded by BCAM0578.
- NADP+ + (R)-2,3-Dihydroxy-3-methylbutanoate <-> NADPH + (R)-3-Hydroxy-3-methyl-2-oxobutanoate in the cytoplasm or cytosol. (R)-2,3-Dihydroxy-3-methylbutanoate:NADP+ oxidoreductase(isomerizing) (EC 1.1.1.86), encoded by BCAL2357.
- H+ + (S)-2-Acetolactate <-> (R)-3-Hydroxy-3-methyl-2-oxobutanoate in the cytoplasm or cytosol. (S)-2-Acetolactate methylmutase (EC 1.1.1.86), encoded by BCAL2357.
- H+ [extracellular or Extraorganism] + (R)-3-Hydroxybutanoate [extracellular or Extraorganism] <-> H+ [cytoplasm or cytosol] + (R)-3-Hydroxybutanoate [cytoplasm or cytosol]. (R)-3-Hydroxybutanoate transport via H+ symport, no gene assigned.
- Oxygen + H2O + Phenethylamine <-> H+ + NH3 + Phenylacetaldehyde + H2O2 in the cytoplasm or cytosol. Phenethylamine:oxygen oxidoreductase (deaminating)(copper-containing) (EC 1.4.3.4), encoded by (BCAM0112) or (BCAM0123).
- NAD+ + H2O + Phenylacetaldehyde -> 2 H+ + NADH + Phenylacetic acid in the cytoplasm or cytosol. Phenylacetaldehyde:NAD+ oxidoreductase (EC 1.2.1.39), encoded by BCAM1979.
- ATP + CoA + Phenylacetic acid -> Diphosphate + AMP + Phenylacetyl-CoA in the cytoplasm or cytosol. Phenylacetate:CoA ligase (EC 6.2.1.30), encoded by (BCAL0404) or (BCAM1711).
- Carbonic acid <-> H2O + CO2 in the cytoplasm or cytosol. Carbonic acid hydro-lyase (EC 4.2.1.1), encoded by (BCAL2352) or (BCAL0671) or (BCAM0400).
- Cobalt [cytoplasm or cytosol] <-> Cobalt [extracellular or Extraorganism]. cobalt transport in/out via permease (no H+), encoded by (BCAL0354) or (BCAL1793).
- ATP + GDP <-> ADP + GTP in the cytoplasm or cytosol. ATP:nucleoside-diphosphate phosphatransferase (EC 2.7.4.6), encoded by BCAL1887.
- H+ + NADPH + Cobalt-precorrin 6 <-> NADP+ + Cobalt-dihydro-precorrin 6 in the cytoplasm or cytosol. Precorrin-6 reductase (EC 1.3.1.54), encoded by BCAL1729.
- (S)-3-Hydroxybutanoyl-CoA <-> (R)-3-Hydroxybutanoyl-CoA in the cytoplasm or cytosol. (S)-3-Hydroxybutanoyl-CoA 3-epimerase (EC 5.1.2.3), encoded by BCAL0716.
- Ubiquinone-8 + FADH2 <-> FAD + Ubiquinol-8 in the cytoplasm or cytosol. succinate dehyrdogenase, encoded by (BCAM0967) and (BCAM0968) and (BCAM0969) and (BCAM0970).
- 3-Hydroxyisovaleryl-CoA <-> H2O + 3-Methylcrotonyl-CoA in the cytoplasm or cytosol. 3-Hydroxyisopentyl-CoA hydro-lyase (EC 4.2.1.17), encoded by (BCAL0406) or (BCAL0409) or (BCAL0687) or (BCAL0887) or (BCAL1617) or (BCAL1979) or (BCAL2322) or (BCAM0581) or (BCAM1203) or (BCAM1632) or (BCAM1634) or (BCAM1710) or (BCAM2191) or (BCAM2192) or (BCAM2431) or (BCAM2693) or (BCAM2793).
- ATP + 3-Methylcrotonyl-CoA + HCO3 -> H+ + ADP + Orthophosphate + 3-Methylglutaconyl-CoA in the cytoplasm or cytosol. Methylcrotonoyl-CoA carboxylase (EC 6.4.1.4), encoded by BCAM2432.
- H+ + Dihydrolipoamide + Glutaryl-CoA <-> CoA + S-Glutaryldihydrolipoamide in the cytoplasm or cytosol. Glutaryl-CoA:dihydrolipoamide S-succinyltransferase (EC 2.3.1.61), encoded by BCAL1516.
- D-Mannose 6-phosphate <-> D-Mannose 1-phosphate in the cytoplasm or cytosol. D-Mannose 6-phosphate 1,6-phosphomutase (EC 5.4.2.2), encoded by BCAL3113.
- H+ + GDP + D-Mannose 1-phosphate -> Orthophosphate + GDPmannose in the cytoplasm or cytosol. GDP:D-mannose-1-phosphate guanylyltransferase (EC 2.7.7.22), encoded by (BCAL3246) or (BCAM0854) or (BCAM1340).
- GDPmannose -> H2O + GDP-4-dehydro-6-deoxy-D-mannose in the cytoplasm or cytosol. GDPmannose 4,6-hydro-lyase (EC 4.2.1.47), encoded by BCAM1004.
- NAD+ + D-Glycerate <-> H+ + NADH + Hydroxypyruvate in the cytoplasm or cytosol. D-Glycerate:NADP+ 2-oxidoreductase (EC 1.1.1.79), encoded by (BCAL0632) or (BCAS0384).
- Hydroxypyruvate -> 2-Hydroxy-3-oxopropanoate in the cytoplasm or cytosol. Hydroxypyruvate ketol-isomerase (EC 5.3.1.22), encoded by (BCAL1950) or (BCAM2399).
- H+ [extracellular or Extraorganism] + Sodium [cytoplasm or cytosol] <-> H+ [cytoplasm or cytosol] + Sodium [extracellular or Extraorganism]. sodium proton antiporter (H:NA is 1:1), encoded by (BCAM0651) and (BCAM0819).
- NAD+ + (R,R)-Butane-2,3-diol <-> H+ + NADH + (R)-Acetoin in the cytoplasm or cytosol. (R,R)-Butane-2,3-diol:NAD+ oxidoreductase (EC 1.1.1.4), encoded by BCAM1704.
- 2-Phospho-D-glycerate <-> 3-Phospho-D-glycerate in the cytoplasm or cytosol. 2-Phospho-D-glycerate 2,3-phosphomutase (EC 5.4.2.1), encoded by (BCAL0739) or (BCAL3342).
- NAD+ + 3-Phospho-D-glycerate -> H+ + NADH + 3-Phosphonooxypyruvate in the cytoplasm or cytosol. 3-Phospho-D-glycerate:NAD+ 2-oxidoreductase (EC 1.1.1.95), encoded by BCAM2587.
- ATP + AMP <-> 2 ADP in the cytoplasm or cytosol. ATP:AMP phosphotransferase (EC 2.7.4.3), encoded by BCAL2762.
- H+ [extracellular or Extraorganism] + 2-Dehydro-3-deoxy-D-gluconate [extracellular or Extraorganism] <-> H+ [cytoplasm or cytosol] + 2-Dehydro-3-deoxy-D-gluconate [cytoplasm or cytosol]. 2-dehydro-3-deoxy-D-gluconate transport via proton symport, reversible, encoded by BCAM0153.
- ATP + 2-Dehydro-3-deoxy-D-gluconate -> H+ + ADP + 2-Dehydro-3-deoxy-6-phospho-D-gluconate in the cytoplasm or cytosol. ATP:2-dehydro-3-deoxy-D-gluconate 6-phosphotransferase (EC 2.7.1.45), encoded by (BCAL1805) or (BCAL1855).
- Glycolaldehyde [extracellular or Extraorganism] <-> Glycolaldehyde [cytoplasm or cytosol]. Glycoaldehydye reversible transport, no gene assigned.
- NAD+ + H2O + Glycolaldehyde <-> 2 H+ + NADH + Glycolate in the cytoplasm or cytosol. Glycolaldehyde:NAD+ oxidoreductase (EC 1.2.1.21), encoded by BCAM0469.
- Oxygen + Glycolate -> H2O2 + Glyoxylate in the cytoplasm or cytosol. (S)-2-Hydroxy-acid:oxygen 2-oxidoreductase (EC 1.1.3.15), encoded by BCAM2817.
- H+ + 2 Glyoxylate -> 2-Hydroxy-3-oxopropanoate + CO2 in the cytoplasm or cytosol. Glyoxylate carboxy-lyase (dimerizing) (EC 4.1.1.47), encoded by BCAL1949.
- CO2 [extracellular or Extraorganism] <-> CO2 [cytoplasm or cytosol]. CO2 transporter via diffusion, no gene assigned.
- 2 H+ [extracellular or Extraorganism] + Succinamic Acid [extracellular or Extraorganism] <-> 2 H+ [cytoplasm or cytosol] + Succinamic Acid [cytoplasm or cytosol]. Succinamic acid transport via proton, encoded by (BCAL0722) or (BCAL3381) or (BCAS0401).
- Oxygen [extracellular or Extraorganism] <-> Oxygen [cytoplasm or cytosol]. O2t, O2 transport (diffusion), no gene assigned.
- H+ [extracellular or Extraorganism] + Orthophosphate [extracellular or Extraorganism] <-> H+ [cytoplasm or cytosol] + Orthophosphate [cytoplasm or cytosol]. phosphate reversible transport via symport, encoded by (BCAL0736) or (BCAL0780).
- H2O + CO2 <-> H+ + HCO3 in the cytoplasm or cytosol. HCO3 equilibration reaction (EC 4.2.1.1), encoded by (BCAL0671 or BCAL2352) and (BCAM0400).
- H+ + HCO3 + Cyanate <-> CO2 + Carbamate in the cytoplasm or cytosol. Cyanate C-N-lyase (EC 4.2.1.104), encoded by BCAM0401.
- ATP + Propanoyl-CoA + HCO3 -> H+ + ADP + Orthophosphate + (S)-2-Methyl-3-oxopropanoyl-CoA in the cytoplasm or cytosol. Propanoyl-CoA:carbon-dioxide ligase (ADP-forming) (EC 6.4.1.3), encoded by BCAM2432.
- H2O [extracellular or Extraorganism] <-> H2O [cytoplasm or cytosol]. H2O transport via diffusion, no gene assigned.
- H+ [extracellular or Extraorganism] + Quinate [extracellular or Extraorganism] <-> Quinate [cytoplasm or cytosol] + H+ [cytoplasm or cytosol]. Quinic acid transport via proton, no gene assigned.
- 2 H+ + NADP+ + Isocitrate <-> NADPH + Oxalosuccinate in the cytoplasm or cytosol. Isocitrate:NADP+ oxidoreductase (decarboxylating) (EC 1.1.1.42), encoded by (BCAL2736) and (BCAL2735).
- Cobalt-precorrin 8 <-> Cobyrinate in the cytoplasm or cytosol. Precorrin isomerase (EC 5.4.1.2), encoded by BCAL1725.
- Oxygen + H2O + Pyridoxamine <-> H+ + NH3 + H2O2 + Pyridoxal in the cytoplasm or cytosol. Pyridoxamine:oxygen oxidoreductase (deaminating) (EC 1.4.3.5), encoded by BCAL2782.
- ATP + Pyridoxal -> H+ + ADP + Pyridoxal phosphate in the cytoplasm or cytosol. ATP:pyridoxal 5'-phosphotransferase (EC 2.7.1.35), encoded by BCAL1047.
- 2-Oxohept-3-enedioate <-> 2-Hydroxyhepta-2,4-dienedioate in the cytoplasm or cytosol. 2-Hydroxyhepta-2,4-dienedioate isomerase (EC 5.3.3.-), encoded by (BCAM1366) and (BCAM1367).
- H+ [extracellular or Extraorganism] + (R)-Lactate [extracellular or Extraorganism] <-> H+ [cytoplasm or cytosol] + (R)-Lactate [cytoplasm or cytosol]. D-lactate transport via proton symport, encoded by (BCAL0850) or (BCAL0441).
- Ubiquinone-8 + (R)-Lactate -> Pyruvate + Ubiquinol-8 in the cytoplasm or cytosol. LDH D2, no gene assigned.
- Sodium [extracellular or Extraorganism] + myo-Inositol [extracellular or Extraorganism] <-> Sodium [cytoplasm or cytosol] + myo-Inositol [cytoplasm or cytosol]. inositol transport via sodium symport, encoded by (BCAL0721) or (BCAL2435).
- NAD+ + myo-Inositol <-> NADH + 2,4,6/3,5-Pentahydroxycyclohexanone in the cytoplasm or cytosol. myo-Inositol:NAD+ 2-oxidoreductase (EC 1.1.1.18), encoded by (BCAL0917) or (BCAL1435).
- 2,4,6/3,5-Pentahydroxycyclohexanone <-> H2O + 3,5/4-Trihydroxycyclohexa-1,2-dione in the cytoplasm or cytosol. 2,4,6/3,5-Pentahydroxycyclohexanone hydro-lyase (EC 4.2.1.44), encoded by (BCAL1428) or (BCAL1436).
- H+ [extracellular or Extraorganism] + L-Lactate [extracellular or Extraorganism] <-> H+ [cytoplasm or cytosol] + L-Lactate [cytoplasm or cytosol]. L-LACt2r, L-Lactate reversible transport via proton symport, encoded by (BCAL0850) or (BCAL0441).
- Ubiquinone-8 + L-Lactate -> Pyruvate + Ubiquinol-8 in the cytoplasm or cytosol. L-Lactate dehydrogenase (ubiquinone) (EC 1.1.2.3), encoded by (BCAL1769) or (BCAM2277).
- H+ + ADP + 2-Deoxy-D-ribose 5-phosphate <-> ATP + Deoxyribose in the cytoplasm or cytosol. ATP:D-ribose 5-phosphotransferase (EC 2.7.1.15), encoded by (BCAL1661) or (BCAS0100) or (BCAS0594).
- Propanoate [extracellular or Extraorganism] -> Propanoate [cytoplasm or cytosol]. Propionate transport via diffusion, no gene assigned.
- 2 H+ + ATP + Propanoate <-> Diphosphate + Propinol adenylate in the cytoplasm or cytosol. Propanoate:CoA ligase (AMP-forming) (EC 6.2.1.1), encoded by (BCAL2284 and BCAM2372) or (BCAS0739) or (BCAM2195) or (BCAL1287).
- CoA + Propinol adenylate <-> 2 H+ + AMP + Propanoyl-CoA in the cytoplasm or cytosol. Propinol adenylate:CoA ligase (AMP-forming) (EC 6.2.1.1), encoded by (BCAL1287) or (BCAS0739) or (BCAM2195) or (BCAM2372) or (BCAL2284).
- Orthophosphate + Propanoyl-CoA <-> CoA + Propanoyl phosphate in the cytoplasm or cytosol. Acetyl-CoA:phosphate acetyltransferase (EC 2.3.1.8), encoded by BCAM1181.
- ATP + Propanoate <-> ADP + Propanoyl phosphate in the cytoplasm or cytosol. ATP:acetate phosphotransferase (EC 2.7.2.1), encoded by BCAM0293.
- 4 H+ + FAD + Propanoyl-CoA -> FADH2 + Propenoyl-CoA in the cytoplasm or cytosol. Propanoyl-CoA:(acceptor) 2,3-oxidoreductase (EC 1.3.99.3), encoded by BCAS0208.
- ATP + CoA + Propanoate -> Diphosphate + AMP + Propanoyl-CoA in the cytoplasm or cytosol. Propanoate:CoA ligase (AMP-forming) (EC 6.2.1.1), encoded by (BCAL1287) or (BCAS0739) or (BCAM2195) or (BCAM2372) or (BCAL2284).
- 3 H+ + ATP + beta-D-Fructose 6-phosphate -> ADP + beta-D-Fructose 1,6-bisphosphate in the cytoplasm or cytosol. ATP:D-fructose-6-phosphate 1-phosphotransferase (EC 2.7.1.11), encoded by BCAM0311.
- H2O + Allantoate -> Urea + (-)-Ureidoglycolate in the cytoplasm or cytosol. Allantoate amidinohydrolase (EC 3.5.3.4), encoded by (BCAL3380) or (BCAL2038).
- H2O + (-)-Ureidoglycolate -> CO2 + 2 NH3 + Glyoxylate in the cytoplasm or cytosol. Ureidoglycolate amidohydrolase (decarboxylating) (EC 3.5.3.19), encoded by (BCAL3379) or (BCAL2037).
- H+ [extracellular or Extraorganism] + Thymidine [extracellular or Extraorganism] -> H+ [cytoplasm or cytosol] + Thymidine [cytoplasm or cytosol]. THMDt2, Thymidine transport in via proton symport, encoded by BCAS0730.
- NADH [cytoplasm or cytosol] + 2 H+ [extracellular or Extraorganism] + NADP+ [cytoplasm or cytosol] -> NAD+ [cytoplasm or cytosol] + 2 H+ [cytoplasm or cytosol] + NADPH [cytoplasm or cytosol]. THD2, NAD(P) transhydrogenase (EC 1.6.1.1), encoded by (BCAL3325) and (BCAL3326) and (BCAL3327).
- ATP [cytoplasm or cytosol] + H2O [cytoplasm or cytosol] + L-Threonine [extracellular or Extraorganism] -> H+ [cytoplasm or cytosol] + ADP [cytoplasm or cytosol] + Orthophosphate [cytoplasm or cytosol] + L-Threonine [cytoplasm or cytosol]. THRabc, L-Threonine transport via ABC system, encoded by (BCAM2251) or (BCAM2250 and BCAM2249) or (BCAM2248 and BCAM2247).
- NAD+ + L-Threonine -> H+ + NADH + L-2-Amino-3-oxobutanoate in the cytoplasm or cytosol. L-Threonine:NAD+ oxidoreductase (EC 1.1.1.103), encoded by BCAM0011.
- L-Threonine -> H+ + NH3 + 2-Oxobutanoate in the cytoplasm or cytosol. L-threonine ammonia-lyase (EC 4.3.1.19), encoded by (BCAS0025) or (BCAL0869) or (BCAM1591) or (BCAL2019).
- Oxygen + Orthophosphate + 2-Oxobutanoate -> H2O + CO2 + Propanoyl phosphate in the cytoplasm or cytosol. 2-Oxobutanoate oxidoreductases (EC 1.2.3.-), no gene assigned.
- ATP [cytoplasm or cytosol] + H2O [cytoplasm or cytosol] + L-Serine [extracellular or Extraorganism] -> H+ [cytoplasm or cytosol] + ADP [cytoplasm or cytosol] + Orthophosphate [cytoplasm or cytosol] + L-Serine [cytoplasm or cytosol]. L-Serine transport via ABC system, encoded by (BCAL0722) and (BCAL3381).
- 2 H+ + 2 O2. -> Oxygen + H2O2 in the cytoplasm or cytosol. Superoxide:superoxide oxidoreductase (EC 1.15.1.1), encoded by (BCAL2643) and (BCAL2757).
- Oxygen + Catechol -> cis,cis-Muconate in the cytoplasm or cytosol. Catechol:oxygen 1,2-oxidoreductase(decyclizing) (EC 1.13.11.1), encoded by (BCAL1342) or (BCAS0497) or (BCAM0804).
- H+ + NADPH + Precorrin 6X -> NADP+ + Precorrin 6Y in the cytoplasm or cytosol. Precorrin-6Y:NADP+ oxidoreductase (R) (EC 1.3.1.54), encoded by BCAL1729.
- ATP [cytoplasm or cytosol] + H2O [cytoplasm or cytosol] + D-Galactose [extracellular or Extraorganism] -> H+ [cytoplasm or cytosol] + ADP [cytoplasm or cytosol] + Orthophosphate [cytoplasm or cytosol] + D-Galactose [cytoplasm or cytosol]. GALabc, D-Galactose transport via ABC system, encoded by (BCAL1431) and (BCAL1432) and (BCAL1433).
- NAD+ + D-Galactose -> NADH + D-Galactono-1,4-lactone in the cytoplasm or cytosol. D-Galactose:NAD+ 1-oxidoreductase (EC 1.1.1.48), encoded by BCAM2799.
- ATP + Pyridoxamine -> H+ + ADP + Pyridoxamine phosphate in the cytoplasm or cytosol. ATP:pyridoxal 5'-phosphotransferase (EC 2.7.1.35), encoded by BCAL1047.
- Oxygen + H2O + Pyridoxamine phosphate -> H+ + NH3 + H2O2 + Pyridoxal phosphate in the cytoplasm or cytosol. Pyridoxamine-5'-phosphate:oxygen oxidoreductase (deaminating) (EC 1.4.3.5), encoded by BCAL2782.
- NADH + Oxygen + 4-Hydroxyphenylacetate -> NAD+ + H2O + 3,4-Dihydroxyphenylacetate in the cytoplasm or cytosol. 4-Hydroxyphenylacetate,NADH:oxygen oxidoreductase (3-hydroxylating) (EC 1.14.13.3), encoded by (BCAM0638) and (BCAM0734).
- Oxygen + 3,4-Dihydroxyphenylacetate <-> 2 H+ + 2-Hydroxy-5-carboxymethylmuconate semialdehyde in the cytoplasm or cytosol. 3,4-Dihydroxyphenylacetate:oxygen 2,3-oxidoreductase (decyclizing) (EC 1.13.11.15), encoded by BCAM1369.
- NAD+ + H2O + 2-Hydroxy-5-carboxymethylmuconate semialdehyde <-> H+ + NADH + 5-Carboxymethyl-2-hydroxymuconate in the cytoplasm or cytosol. 5-Carboxymethyl-2-hydroxymuconic-semialdehyde:NAD+ oxidoreductase (EC 1.2.1.60), encoded by (BCAM1368) or (BCAM2132).
- 5-Carboxymethyl-2-hydroxymuconate -> 5-Carboxy-2-oxohept-3-enedioate in the cytoplasm or cytosol. 5-Carboxymethyl-2-hydroxymuconatedelta2,delta4-2-oxo,delta3-isomerase (EC 5.3.3.10), encoded by BCAM1370.
- 5-Carboxy-2-oxohept-3-enedioate -> CO2 + 2-Hydroxyhepta-2,4-dienedioate in the cytoplasm or cytosol. 5-Oxopent-3-ene-1,2,5-tricarboxylate carboxy-lyase (EC 4.1.1.68), encoded by (BCAM1366) and (BCAM1367).
- Isocitrate -> Succinate + Glyoxylate in the cytoplasm or cytosol. Isocitrate glyoxylate-lyase (EC 4.1.3.1), encoded by (BCAM1588) or (BCAL2118).
- ATP + H2O -> H+ + ADP + Orthophosphate in the cytoplasm or cytosol. ATP maintenance requirement, no gene assigned.
- ATP [cytoplasm or cytosol] + H2O [cytoplasm or cytosol] + Potassium [extracellular or Extraorganism] -> H+ [cytoplasm or cytosol] + ADP [cytoplasm or cytosol] + Orthophosphate [cytoplasm or cytosol] + Potassium [cytoplasm or cytosol]. Potassium ABC transporter (EC 3.6.3.12), encoded by (BCAL2383) and (BCAL2382) and (BCAL2381).
- ATP [cytoplasm or cytosol] + H2O [cytoplasm or cytosol] + L-Isoleucine [extracellular or Extraorganism] -> H+ [cytoplasm or cytosol] + ADP [cytoplasm or cytosol] + Orthophosphate [cytoplasm or cytosol] + L-Isoleucine [cytoplasm or cytosol]. L-Isoleucine transport via ABC system, encoded by (BCAL0018 or BCAL0021 or BCAL1421 or BCAL2708 or BCAL3099 or BCAM0260 or BCAM2250 or BCAS0141) and (BCAM2248) and (BCAL0017 or BCAL0020 or BCAL0043 or BCAL0151 or BCAL1045 or BCAL2350 or BCAL2687 or BCAL3098 or CAM0178 or BCAM0264 or BCAM0508 or BCAM0610 or BCAM1219 or BCAM1311 or BCAM2251 or BCAS0140) and (BCAL0016 or BCAL0023 or BCAL1424 or BCAL2705 or BCAL3102 or BCAM0263 or BCAM0613 or BCAM2247 or BCAS0144) and (BCAL0019 or BCAL0022 or BCAL1422 or BCAL2707 or BCAL3100 or BCAM0261).
- ATP [cytoplasm or cytosol] + H2O [cytoplasm or cytosol] + L-Methionine [extracellular or Extraorganism] -> H+ [cytoplasm or cytosol] + ADP [cytoplasm or cytosol] + Orthophosphate [cytoplasm or cytosol] + L-Methionine [cytoplasm or cytosol]. L-methionine transport via ABC system, encoded by (BCAL2936 or BCAM2531 or BCAL0736 or BCAM2620) and (BCAL2938 or BCAM2529) or (BCAL2937 or BCAM2528).
- NAD+ + H2O + IMP -> H+ + NADH + Xanthosine 5'-phosphate in the cytoplasm or cytosol. IMP:NAD+ oxidoreductase (EC 1.1.1.205), encoded by BCAL2063.
- H2O + Xanthosine 5'-phosphate -> Orthophosphate + Xanthosine in the cytoplasm or cytosol. Xanthosine 5'-phosphate phosphohydrolase (EC 3.1.3.5), encoded by (BCAL1895) or (BCAM0366).
- H2O + Xanthosine -> Xanthine + D-Ribose in the cytoplasm or cytosol. Xanthosine ribohydrolase (EC 3.2.2.1), encoded by BCAM2461.
- ATP + NH3 + Xanthosine 5'-phosphate -> H+ + Diphosphate + AMP + GMP in the cytoplasm or cytosol. Xanthosine-5'-phosphate:ammonia ligase (AMP-forming) (EC 6.3.4.1), encoded by BCAL2061.
- 2 NADH + (S)-3-Hydroxy-3-methylglutaryl-CoA -> 2 NAD+ + CoA + (S)-Mevalonate in the cytoplasm or cytosol. (S)-Mevalonate:NAD+ oxidoreductase (CoA-acetylating) (R) (EC 1.1.1.88), encoded by BCAM0531.
- Sodium [extracellular or Extraorganism] + Glycine [extracellular or Extraorganism] -> Sodium [cytoplasm or cytosol] + Glycine [cytoplasm or cytosol]. probable AGCS sodium/alanine/glycine symporter, encoded by BCAL0291.
- D-4-Hydroxy-2-oxoglutarate -> 2 H+ + Pyruvate + Glyoxylate in the cytoplasm or cytosol. D-4-Hydroxy-2-oxoglutarate glyoxylate-lyase (EC 4.1.3.16), encoded by BCAL3366.
- Diphosphate + H2O -> H+ + 2 Orthophosphate in the cytoplasm or cytosol. Pyrophosphate phosphohydrolase (EC 3.6.1.1), encoded by BCAL2622.
- H2O + 2-Phosphoglycolate -> Orthophosphate + Glycolate in the cytoplasm or cytosol. 2-Phosphoglycolate phosphohydrolase (EC 3.1.3.18), encoded by (BCAL0400) or (BCAL0984) or (BCAL2886) or (BCAL2960) or (BCAM1965) or (BCAM2072).
- 5 H+ [cytoplasm or cytosol] + Oxygen [cytoplasm or cytosol] + 2 Ubiquinol-8 [cytoplasm or cytosol] -> 5 H+ [extracellular or Extraorganism] + 2 H2O [cytoplasm or cytosol] + 2 Ubiquinone-8 [cytoplasm or cytosol]. CYTBO3, Cytochrome oxidase bo3 (ubiquinol-8: 2.5 protons), encoded by (BCAL2144) and (BCAL2143) and (BCAL2142) and (BCAL2141) and (BCAL0759).
- NH4+ -> H+ + NH3 in the cytoplasm or cytosol. NH4+-NH3 equilibration, no gene assigned.
- Sedoheptulose 7-phosphate -> D-Glycero-D-manno-heptose 7-phosphate in the cytoplasm or cytosol. Phosphoheptose isomerase, encoded by BCAL0162.
- ATP + D-Glycero-D-manno-heptose 7-phosphate -> H+ + ADP + D-Glycero-D-manno-heptose 1,7-bisphosphate in the cytoplasm or cytosol. Heptose 7-phosphate kinase, encoded by (BCAL2945) and (BCAL0691).
- H2O + D-Glycero-D-manno-heptose 1,7-bisphosphate -> Orthophosphate + D-Glycero-D-manno-heptose 1-phosphate in the cytoplasm or cytosol. D-glycero-D-manno-heptose 1,7-bisphosphate phosphatase, encoded by BCAL0902.
- H+ + ATP + D-Glycero-D-manno-heptose 1-phosphate -> Diphosphate + ADP-D-glycero-D-manno-heptose in the cytoplasm or cytosol. Heptose 1-phosphate adenyltransferase, encoded by (BCAL2945) and (BCAL0691).
- ADP-D-glycero-D-manno-heptose -> ADP-L-glycero-D-manno-heptose in the cytoplasm or cytosol. ADP-D-glycero-D-manno-heptose 6-epimerase (EC 5.1.3.20), encoded by BCAL2944.
- H+ + NADPH + 2-Acetolactate -> NADP+ + 2,3-Dihydroxy-3-methylbutanoate in the cytoplasm or cytosol. 2,3-Dihydroxy-3-methylbutanoate:NADP+ oxidoreductase (isomerizing) (EC 1.1.1.86), encoded by BCAL2357.
- 2 H+ [extracellular or Extraorganism] + (S)-Malate [extracellular or Extraorganism] -> 2 H+ [cytoplasm or cytosol] + (S)-Malate [cytoplasm or cytosol]. Malate transport via proton symport (2 H), encoded by (BCAL0722) or (BCAL3381) or (BCAS0401).
- H+ [extracellular or Extraorganism] + Cobalt [cytoplasm or cytosol] -> H+ [cytoplasm or cytosol] + Cobalt [extracellular or Extraorganism]. cobalt transport out via antiport, encoded by (BCAM0711) and (BCAM0712) and (BCAM0713).
- ATP [cytoplasm or cytosol] + H2O [cytoplasm or cytosol] + L-Aspartate [extracellular or Extraorganism] -> H+ [cytoplasm or cytosol] + ADP [cytoplasm or cytosol] + Orthophosphate [cytoplasm or cytosol] + L-Aspartate [cytoplasm or cytosol]. ASPabc, L-Aspartate transport via ABC system, encoded by (BCAL2247 or BCAL3358) and (BCAL3356) and (BCAL3357) and (BCAM1563 or BCAM1469 or BCAS0574).
- ATP [cytoplasm or cytosol] + H2O [cytoplasm or cytosol] + Ferrichrome [extracellular or Extraorganism] -> H+ [cytoplasm or cytosol] + ADP [cytoplasm or cytosol] + Orthophosphate [cytoplasm or cytosol] + Ferrichrome [cytoplasm or cytosol]. ferrichrome transport via ABC system, encoded by (BCAL1691) and (BCAL1692) and (BCAL1694).
- ATP [cytoplasm or cytosol] + H2O [cytoplasm or cytosol] + L-Lysine [extracellular or Extraorganism] -> H+ [cytoplasm or cytosol] + ADP [cytoplasm or cytosol] + Orthophosphate [cytoplasm or cytosol] + L-Lysine [cytoplasm or cytosol]. L-lysine transport via ABC system, encoded by (BCAM0759 or BCAM2618 or BCAL0051 or BCAL1065 or BCAM0874) and (BCAL1056 or BCAL2611 or BCAM0761) and (BCAL1055 or BCAL2610 or BCAM0760) and (BCAL1057 or BCAL2612 or BCAM0762).
- ATP [cytoplasm or cytosol] + H2O [cytoplasm or cytosol] + L-Histidine [extracellular or Extraorganism] -> H+ [cytoplasm or cytosol] + ADP [cytoplasm or cytosol] + Orthophosphate [cytoplasm or cytosol] + L-Histidine [cytoplasm or cytosol]. L-histidine transport via ABC system, encoded by (BCAL0018 or BCAL0021 or BCAL1421 or BCAL2708 or BCAL3099 or BCAM0260 or BCAM2250 or BCAS0141) and (BCAM2248) and (BCAL0017 or BCAL0020 or BCAL0043 or BCAL0151 or BCAL1045 or BCAL2350 or BCAL2687 or BCAL3098 or CAM0178 or BCAM0264 or BCAM0508 or BCAM0610 or BCAM1219 or BCAM1311 or BCAM2251 or BCAS0140) and (BCAL0016 or BCAL0023 or BCAL1424 or BCAL2705 or BCAL3102 or BCAM0263 or BCAM0613 or BCAM2247 or BCAS0144) and (BCAL0019 or BCAL0022 or BCAL1422 or BCAL2707 or BCAL3100 or BCAM0261).

Subsystem: Exchange